EMBL GEMs Helicobacter rodentium ATCC 700285: Cysteine Metabolism
Organism: Helicobacter rodentium ATCC 700285
10 reactions and 12 genes.
The model file names no subsystems; reactions are grouped by the subsystem or pathway that their identifiers have in BiGG, VMH, KEGG or MetaCyc, so a group may be only a fragment of its pathway.

1. Alanyl aminopeptidase (cys-gly) (AMPTASECG), EC 3.4.13.18
   Cys-Gly + H2O → L-Cysteine + Glycine  (cytosol)
   Genes: BS85_RS0103840 or BS85_RS0107180 or BS85_RS0108135

2. Cysteine synthase  Thiosulfate (AHSERL4), EC 2.5.1.47, 2.5.1.49, 4.2.99.8
   O-Acetyl-L-serine + Reduced thioredoxin + Thiosulfate ⇌ Acetate + L-Cysteine + H+ + Sulfite + Oxidized thioredoxin  (cytosol)
   Genes: cysK

3. Sulfate adenyltransferase (SADT2), EC 2.7.7.4
   ATP + GTP + H2O + Sulfate → Adenosine 5'-phosphosulfate + GDP + Phosphate + Diphosphate  (cytosol)
   Genes: tuf

4. Adenylyl-sulfate kinase (ADSK), EC 2.7.1.25
   Adenosine 5'-phosphosulfate + ATP → ADP + H+ + 3'-Phosphoadenylyl sulfate  (cytosol)
   Genes: BS85_RS0108425 or BS85_RS0105240

5. Phosphoadenylyl-sulfate reductase (thioredoxin) (PAPSR), EC 1.8.4.8
   3'-Phosphoadenylyl sulfate + Reduced thioredoxin → 2 H+ + Adenosine 3',5'-bisphosphate + Sulfite + Oxidized thioredoxin  (cytosol)
   Genes: BS85_RS0108005

6. 3',5'-bisphosphate nucleotidase (BPNT), EC 3.1.3.7
   H2O + Adenosine 3',5'-bisphosphate → AMP + Phosphate  (cytosol)
   Genes: BS85_RS10345

7. Serine O-acetyltransferase (SERAT), EC 2.3.1.30
   Acetyl-CoA + L-Serine ⇌ O-Acetyl-L-serine + CoA  (cytosol)
   Genes: cysE

8. Cysteine synthase (CYSS), EC 2.5.1.65
   O-Acetyl-L-serine + Hydrogen sulfide → Acetate + L-Cysteine + H+  (cytosol)
   Genes: cysK or BS85_RS0106890

9. Cysteine synthase (CYSS_2), EC 2.5.1.47, 2.5.1.65
   O-Acetyl-L-serine + Hydrogen sulfide → Acetate + L-Cysteine  (cytosol)
   Genes: cysK

10. O-acetyl-L-serine sulfhydrylase (SLCYSS), EC 2.5.1.47
   O-Acetyl-L-serine + Thiosulfate → Acetate + S-Sulfo-L-cysteine  (cytosol)
   Genes: cysK or fliI

Genes: BS85_RS0108425, BS85_RS0105240, cysK, BS85_RS0103840, BS85_RS0107180, BS85_RS0108135, BS85_RS10345, BS85_RS0106890, BS85_RS0108005, tuf, cysE, fliI